. (ModelSEED/MicrobiomeNotebooks), a genome-scale metabolic model of Blautia obeum ATCC 29174: subsystems with one or two reactions
The model file names no subsystems; reactions are grouped by the subsystem or pathway that their identifiers have in BiGG, VMH, KEGG or MetaCyc, so a group may be only a fragment of its pathway.

S-adenosyl-L-methionine cycle I
- S-Ribosylhomocysteine => Homocysteine + 4-5-dihydroxy-2-3-pentanedione in the cytosol. S-ribosylhomocysteine lyase (EC 4.4.1.21), encoded by ADFNDI_06970.

glycerol-3-phosphate to cytochrome bo oxidase electron transfer
- Glycerol-3-phosphate + Ubiquinone-8 => Glycerone-phosphate + Ubiquinol-8 in the cytosol. sn-glycerol 3-phosphate:ubiquinone-8 oxidoreductase (EC 1.1.5.3, 1.1.99.5), encoded by ADFNDI_09325.
- Glycerol-3-phosphate + 2-Demethylmenaquinone 8 => Glycerone-phosphate + 2-Demethylmenaquinol 8 in the cytosol. anaerobic glycerol-3-phosphate dehydrogenase (EC 1.1.5.3, 1.1.99.5), encoded by ADFNDI_09325.

(aminomethyl)phosphonate degradation
- H2O + PPi => 2 Phosphate + H+ in the cytosol. diphosphate phosphohydrolase (EC 3.6.1.1), encoded by ADFNDI_00045.

D-arabinose degradation II
- D-Arabinose <=> D-Ribulose in the cytosol. D-arabinose aldose-ketose-isomerase (EC 5.3.1.3), encoded by ADFNDI_13540.

Taurine and hypotaurine metabolism
- ATP + Acetate <=> ADP + Acetylphosphate in the cytosol. ATP:acetate phosphotransferase (EC 2.7.2.1, 2.7.2.15), encoded by ADFNDI_10225.
- Phosphate + Acetyl-CoA <=> CoA + Acetylphosphate in the cytosol. acetyl-CoA:phosphate acetyltransferase (EC 2.3.1.8), encoded by ADFNDI_10230.

Phenylalanine metabolism
- NAD + CoA + Acetaldehyde <=> NADH + Acetyl-CoA + H+ in the cytosol. acetaldehyde:NAD+ oxidoreductase (CoA-acetylating) (EC 1.2.1.10), encoded by ADFNDI_15185 or ADFNDI_02795 or ADFNDI_13580 or ADFNDI_15185 or ADFNDI_15845.
- 2-Oxoglutarate + L-Phenylalanine <=> L-Glutamate + Phenylpyruvate in the cytosol. L-Phenylalanine:2-oxoglutarate aminotransferase (EC 2.6.1.1, 2.6.1.5, 2.6.1.57), encoded by ADFNDI_06095 or ADFNDI_12110 or ADFNDI_15195 or ADFNDI_15195 or ADFNDI_14440.

Steroid hormone biosynthesis
- H2O + Estrone 3-sulfate <=> Sulfate + H+ + Estrone in the cytosol. Estrone 3-sulfate sulfohydrolase (EC 3.1.6.1, 3.1.6.2), encoded by ADFNDI_17335.

L-lysine biosynthesis I
- Pyruvate + L-Aspartate4-semialdehyde => 2 H2O + H+ + Dihydrodipicolinate in the cytosol. L-Aspartate-4-semialdehyde hydro-lyase (adding pyruvate and cyclizing) (EC 4.2.1.52), encoded by ADFNDI_01250 or ADFNDI_01255 or ADFNDI_06870 or ADFNDI_15160.

Carbon fixation in photosynthetic organisms
- Sedoheptulose 1,7-bisphosphate <=> Glycerone-phosphate + D-Erythrose4-phosphate in the cytosol. Sedoheptulose 1,7-bisphosphate D-glyceraldehyde-3-phosphate-lyase (EC 4.1.2.-, 4.1.2.13), encoded by ADFNDI_11990 or ADFNDI_14120.
- D-fructose-6-phosphate + Glyceraldehyde3-phosphate <=> D-Xylulose5-phosphate + D-Erythrose4-phosphate in the cytosol. D-Fructose 6-phosphate:D-glyceraldehyde-3-phosphate glycolaldehyde transferase (EC 2.2.1.1), encoded by ADFNDI_02385 or ADFNDI_02390 or ADFNDI_02390 or ADFNDI_02385.

superpathway of chorismate metabolism
- H2O + GTP => Formate + H+ + 7,8-Dihydroneopterin 3'-triphosphate in the cytosol. GTP 7,8-8,9-dihydrolase (EC 3.5.4.16), encoded by ADFNDI_11070.
- S-Adenosyl-L-methionine + 2-Demethylmenaquinol 8 <=> S-Adenosyl-homocysteine + H+ + Menaquinol 8 in the cytosol. S-adenosylmethione:2-demthylmenaquinole methyltransferase (menaquinone 8) (EC 2.1.1.163), encoded by ADFNDI_01350.

Butirosin and neomycin biosynthesis
- NADPH + FMN + 2 H+ => NADP + FMNH2 in the cytosol. FMNH2:NADP+ oxidoreductase (EC 1.5.1.-, 1.5.1.29, 1.5.1.38), encoded by ADFNDI_09555.

rubber biosynthesis
- Isopentenyldiphosphate + Farnesyldiphosphate => PPi + H+ + trans,trans,cis-Geranylgeranyl diphosphate in the cytosol. Farnesyl diphosphate:Isopentenyl diphosphate farnesyl cistransferase (EC 2.5.1.-), encoded by ADFNDI_07190.

glycerol degradation V
- Phosphoenolpyruvate + Glycerone <=> Pyruvate + Glycerone-phosphate in the cytosol. Phosphoenolpyruvate:glycerone phosphotransferase (EC 2.7.1.121), encoded by ADFNDI_03405 or ADFNDI_12865 or ADFNDI_14935.

Glutathione metabolism
- H2O + Cys-Gly <=> Glycine + L-Cysteine in the cytosol. L-cysteinylglycine dipeptidase (EC 3.4.11.1, 3.4.11.2, 3.4.11.23), encoded by ADFNDI_02575 or ADFNDI_09565 or ADFNDI_09785 or ADFNDI_09160.

adenosylcobalamin biosynthesis II (aerobic)
- S-Adenosyl-L-methionine + UroporphyrinogenIII <=> S-Adenosyl-homocysteine + H+ + Precorrin 1 in the cytosol. S-adenosyl-L-methionine:uroporphyrinogen-III C-methyltransferase (EC 2.1.1.107), encoded by ADFNDI_10345 or ADFNDI_10355.
- S-Adenosyl-L-methionine + Precorrin 1 <=> S-Adenosyl-homocysteine + Precorrin 2 in the cytosol. S-adenosyl-L-methionine:precorrin-1 C-methyltransferase (EC 2.1.1.107), encoded by ADFNDI_10345 or ADFNDI_10355.

D-Alanine metabolism
- L-Alanine <=> D-Alanine in the cytosol. alanine racemase (EC 5.1.1.1), encoded by ADFNDI_07845.
- ATP + 2 D-Alanine => ADP + Phosphate + H+ + Ala-Ala in the cytosol. D-AlanineD-Alanine ligase (ADP-forming) (EC 6.3.2.4), encoded by ADFNDI_15240.

superpathway of methylglyoxal degradation
- D-Lactate + Ubiquinone-8 => Pyruvate + Ubiquinol-8 in the cytosol. D-lactate dehydrogenase (EC 1.1.-.-, 1.1.2.4, 1.1.5.-), encoded by ADFNDI_09520.

aerobic respiration I (cytochrome c)
- NADH + H+ + Ubiquinone-8 => NAD + Ubiquinol-8 in the cytosol. dihydronicotinamide adenine dinucleotide-coenzyme Q reductase (EC 1.6.5.2, 1.6.5.3, 1.6.5.9), encoded by ADFNDI_00685.

ophiobolin F biosynthesis
- Isopentenyldiphosphate + Geranylgeranyl diphosphate => PPi + H+ + pendp in the cytosol. geranylgeranyl-diphosphate:isopentenyl-diphosphate transtransferase (EC 2.5.1.81), encoded by ADFNDI_15085.

Selenocompound metabolism
- H2O + ATP + Selenide => Phosphate + AMP + 2 H+ + Selenophosphate in the cytosol. ATP:selenide, water phosphotransferase (EC 2.7.9.3), encoded by ADFNDI_10670.

long-chain fatty acid activation
- ATP + CoA + ocdca => PPi + AMP + H+ + strcoa in the cytosol. acyl-coenzyme A ligase (EC 6.2.1.3), encoded by ADFNDI_14655.
- ATP + CoA + Myristic acid => PPi + AMP + H+ + Myristoyl-CoA in the cytosol. acyl-coenzyme A ligase (EC 6.2.1.3), encoded by ADFNDI_14655.

superpathway of histidine, purine, and pyrimidine biosynthesis
- S-Dihydroorotate + Ubiquinone-8 => Orotate + Ubiquinol-8 in the cytosol. (S)-dihydroorotate:quinone oxidoreductase (EC 1.3.3.1, 1.3.5.2), encoded by ADFNDI_06385.

9-decynoate biosynthesis
- ATP + Decanoate + ACP => PPi + AMP + H+ + Decanoyl-ACP in the cytosol. acyl-[acyl-carrier-protein] synthetase  (n-C10:0) (EC 6.2.1.20), encoded by ADFNDI_01425 or ADFNDI_04630 or ADFNDI_14660.

sedoheptulose bisphosphate bypass
- ATP + Sedoheptulose7-phosphate => ADP + H+ + Sedoheptulose 1,7-bisphosphate in the cytosol. ATP:Sedoheptulose 7-phosphate 1-phosphotransferase (EC 2.7.1.11), encoded by ADFNDI_00400 or ADFNDI_02355 or ADFNDI_09610 or ADFNDI_11965.

enterobacterial common antigen biosynthesis
- 2-Oxoglutarate + dTDP-4-amino-4,6-dideoxy-D-galactose <=> L-Glutamate + dTDP-4-oxo-6-deoxy-D-glucose in the cytosol. dTDP-4-amino-4,6-dideoxy-D-galactose:2-oxoglutarate aminotransferase (EC 2.6.1.-, 2.6.1.33, 2.6.1.59), encoded by ADFNDI_03535.

Xylene degradation
- NAD + CoA + Propanal <=> NADH + H+ + Propionyl-CoA in the cytosol. propanal:NAD+ oxidoreductase (CoA-acylating) (EC 1.2.1.-, 1.2.1.87), encoded by ADFNDI_13635.

lactate biosynthesis (archaea)
- Glyceraldehyde3-phosphate => Phosphate + enolaldehyde in the cytosol. RXN-8075, encoded by ADFNDI_04835.

thiazole biosynthesis II (aerobic bacteria)
- 1-deoxy-D-xylulose5-phosphate + Iminoglycine + C-terminal Gly-NH-CH(2)-C(O)SH residue => 2 H2O + H+ + (2R,5Z)-4-methyl-5-[2-(phosphonatooxy)ethylidene]-2,5-dihydro-1,3-thiazole-2-carboxylate + C-terminal Gly-Gly residue in the cytosol. thiazole synthase (EC 2.8.1.10), encoded by ADFNDI_14025.
- ATP + C-terminal Gly-Gly residue => PPi + Adenylated-ThiS-Proteins in the cytosol. ATP:[ThiS] adenylyltransferase (EC 2.7.7.73, 2.7.7.M15), encoded by ADFNDI_10415.

cytidylyl molybdenum cofactor biosynthesis
- CTP + Mo-molybdopterin <=> PPi + MCD in the cytosol. molybdenum cofactor cytidylyltransferase (EC 2.7.7.76), encoded by ADFNDI_06840 or ADFNDI_06845 or ADFNDI_11270.

reductive acetyl coenzyme A pathway I (homoacetogenic bacteria)
- Acetyl-CoA + Corrinoid-Fe-S-proteins [c0] <=> CoA + CO + CH3-Co(III)FeSP in the cytosol. acetyl-CoA:corrinoid protein O-acetyltransferase (EC 2.3.1.169), encoded by ADFNDI_07560 or ADFNDI_07565.
- H2O + CO + 2 Oxidizedferredoxin <=> CO2 + 3 H+ + 2 Reducedferredoxin in the cytosol. [c0] (EC 1.2.7.4), encoded by ADFNDI_07550.

superpathway of branched chain amino acid biosynthesis
- NADP + (2R)-2,3-dihydroxy-3-methylbutanoate <=> NADPH + H+ + (2S)-2-hydroxy-2-methyl-3-oxobutanoate in the cytosol. (R)-2,3-Dihydroxy-3-methylbutanoate:NADP+ oxidoreductase (isomerizing) (EC 1.1.1.86), encoded by ADFNDI_06615 or ADFNDI_06615.

ATP biosynthesis
- ADP [cytosol] + Phosphate [cytosol] + 4 H+ [extracellular] <=> H2O [cytosol] + ATP [cytosol] + 3 H+ [cytosol]. F(1)-ATPase (EC 3.6.3.14, 7.1.2.2), encoded by ADFNDI_01750 or ADFNDI_01740 or ADFNDI_01745 or ADFNDI_01730 or ADFNDI_01725 or ADFNDI_01735 or ADFNDI_01720 or ADFNDI_01755 or ADFNDI_01715.

superpathway of fucose and rhamnose degradation
- alpha-L-Rhamnose <=> beta-L-Rhamnose in the cytosol. RXN0-5306 (EC 5.1.3.-, 5.1.3.32), encoded by ADFNDI_03850 or ADFNDI_16280.
- 6-deoxy-alpha-L-galactopyranose <=> 6-deoxy-beta-L-galactopyranose in the cytosol. RXN0-5298 (EC 5.1.3.-, 5.1.3.29), encoded by ADFNDI_13520.

thiamine diphosphate biosynthesis I (E. coli)
- 2 H+ + 4-Amino-2-methyl-5-diphosphomethylpyrimidine + (2R,5Z)-4-methyl-5-[2-(phosphonatooxy)ethylidene]-2,5-dihydro-1,3-thiazole-2-carboxylate => CO2 + PPi + Thiamine phosphate in the cytosol. thiamin phosphate synthase (EC 2.5.1.3), encoded by ADFNDI_14100.

biotin biosynthesis II
- L-Lysine + 8-Amino-7-oxononanoate <=> 7-8-Diaminononanoate + Allysine in the cytosol. L-lysine:8-amino-7-oxononanoate aminotransferase (EC 2.6.1.105), encoded by ADFNDI_10525.

thiazole biosynthesis I (facultative anaerobic bacteria)
- NADPH + S-Adenosyl-L-methionine + L-Tyrosine => NADP + L-Methionine + p-Cresol + 5'-Deoxyadenosine + Iminoglycine in the cytosol. [c0] (EC 4.1.99.19), encoded by ADFNDI_14020.
- C15812 + Adenylated-ThiS-Proteins + 2 Reducedferredoxin => AMP + Sulfur-Carrier-Proteins-ThiI + C-terminal Gly-NH-CH(2)-C(O)SH residue + 2 Oxidizedferredoxin in the cytosol. [c0], encoded by ADFNDI_12070.

methylerythritol phosphate pathway I
- H2O + 1-Hydroxy-2-methyl-2-butenyl 4-diphosphate + Oxidized-flavodoxins <=> 2 H+ + 2-C-methyl-D-erythritol2-4-cyclodiphosphate + Reduced-flavodoxins in the cytosol. [c0] (EC 1.17.7.3), encoded by ADFNDI_11740.

Entner-Doudoroff pathway III (semi-phosphorylative)
- H2O + NAD + Glyceraldehyde3-phosphate => NADH + 2 H+ + 3-Phosphoglycerate in the cytosol. RXN-3443 (EC 1.2.1.3), encoded by ADFNDI_01690 or ADFNDI_02790 or ADFNDI_11255.

thioredoxin pathway
- NADP + Red-Thioredoxin <=> NADPH + H+ + Ox-Thioredoxin in the cytosol. NADPH-thioredoxin reductase (EC 1.8.1.9), encoded by ADFNDI_00700 or ADFNDI_01655 or ADFNDI_11645.

glycogen degradation I
- Phosphate + Maltotetraose <=> Glucose-1-phosphate + Amylotriose in the cytosol. maltodextrin phosphorylase (EC 2.4.1.1), encoded by ADFNDI_11900 or ADFNDI_16245.

thiazole component of thiamine diphosphate biosynthesis I
- L-Cysteine + Sulfur-Carrier-Proteins-ThiI => L-Alanine + C15812 in the cytosol. cysteine:[ThiI sulfur-carrier protein]-L-cysteine sulfurtransferase desulfurase, encoded by ADFNDI_03915 or ADFNDI_04800.

tetrahydromethanopterin biosynthesis
- 4-(beta-D-ribofuranosyl)-N-succinylaminobenzene 5'-phosphate <=> Fumarate + (1S)-1-(4-aminophenyl)-1,4-anhydro-5-O-phosphonato-D-ribitol in the cytosol. [c0] (EC 4.3.2.-), encoded by ADFNDI_12250.

Tryptophan metabolism
- 2-Amino-3-carboxymuconate semialdehyde => H2O + Quinolinate in the cytosol. rxn02989, no gene assigned.

aminopropanol phosphate biosynthesis II
- H+ + L-2-Amino-acetoacetate => CO2 + Aminoacetone in the cytosol. L-2-amino-3-oxobutanoate decarboxylation (spontaneous), no gene assigned.

L-lysine degradation VII
- H2O2 + 2-Oxo-6-aminocaproate => H2O + CO2 + 5-Aminopentanoate in the cytosol. RXN-8243, no gene assigned.

coenzyme M biosynthesis I
- Sulfoacetaldehyde + L-Cysteine => 2-(sulfomethyl)thiazolidine-4-carboxylic acid + H2O in the cytosol. sulfomethyl thiazolidine synthase, no gene assigned.
- sulfoethylcysteine + H2O => NH3 + Pyruvate + CoM in the cytosol. coenzyme M synthase, no gene assigned.

Tyrosine metabolism
- H+ + L-Tyrosine => Tyramine + CO2 in the cytosol. L-tyrosine carboxy-lyase (tyramine-forming) (EC 4.1.1.25, 4.1.1.28), no gene assigned.

archaetidylinositol biosynthesis
- Inositol 3-phosphate + 5'-O-[({[(2S)-2,3-bis{[(3R,7R,11R)-3,7,11,15-tetramethylhexadecyl]oxy}propoxy]phosphinato}oxy)phosphinato]cytidine => CMP + H+ + (2S)-2,3-bis{[(3R,7R,11R)-3,7,11,15-tetramethylhexadecyl]oxy}propyl (1S,2R,3S,4S,5R,6R)-2,3,4,6-tetrahydroxy-5-(phosphonatooxy)cyclohexyl phosphate in the cytosol. rxn44994_c0 (EC 2.7.8.39), no gene assigned.
- H2O + (2S)-2,3-bis{[(3R,7R,11R)-3,7,11,15-tetramethylhexadecyl]oxy}propyl (1S,2R,3S,4S,5R,6R)-2,3,4,6-tetrahydroxy-5-(phosphonatooxy)cyclohexyl phosphate => Phosphate + 2,3-O-diphytanyl-sn-glycero-1-phospho-myo-inositol in the cytosol. rxn47256_c0, no gene assigned.